Arginine and proline metabolism in Bartonella rochalimae ATCC BAA-1498
Subsystem of 685782.3 (emmamglass/ProbioticsAndWomensHealth), a genome-scale metabolic model of Bartonella rochalimae ATCC BAA-1498. It holds 26 reactions and 19 genes.
The model file names no subsystems; reactions are grouped by the subsystem or pathway that their identifiers have in BiGG, VMH, KEGG or MetaCyc, so a group may be only a fragment of its pathway.
The model names genes by KEGG entries, such as mmaa:FR932_05520. These are probably homologs, not this organism's own genes.

reaction | equation | compartment | EC | gene rule | PMID
rxn15948_c: Carboxynorspermidine:Nadp+ Oxidoreductase | L-Aspartate4-semialdehyde + 1,3-Propanediamine + NADPH + H+ ⇌ (2S)-2-amino-4-[(3-aminopropyl)amino]butanoate + H2O + NADP | cytosol | 1.5.1.-, 1.5.1.43 | mmaa:FR932_05520 | -
rxn15950_c: carboxynorspermidine carboxy-lyase (norspermidine-forming) | (2S)-2-amino-4-[(3-aminopropyl)amino]butanoate + H+ → Bis(3-aminopropyl)amine + CO2 | cytosol | 4.1.1.-, 4.1.1.96 | baro:B11Cv2_012850 | -
rxn38142_c: 4-Guanidinobutanamide amidohydrolase | 4-Guanidinobutanamide + H2O → 4-Guanidinobutanoate + NH3 | cytosol | 3.5.1.4 | lagg:B0E33_10030 | -
rxn30397_c: HPROa | trans-4-Hydroxy-L-proline + NAD ⇌ 3-Hydroxy-L-1-pyrroline-5-carboxylate + NADH + 2 H+ | cytosol | 1.5.1.2 | bara:BA1379B_009650 or aka:TKWG_11425 | -
rxn30398_c: L-hydroxyproline dehydrogenase (NADP) | NADP + trans-4-Hydroxy-L-proline ⇌ NADPH + 2 H+ + 3-Hydroxy-L-1-pyrroline-5-carboxylate | cytosol | 1.5.1.2 | bara:BA1379B_009650 or aka:TKWG_11425 | -
rxn01374_c: Creatinine amidohydrolase | Creatinine + H2O ⇌ Creatine | cytosol | 3.5.2.10 | bara:BA1379B_002560 | -
rxn05124_c: rxn05124 | gamma-L-Glutamylputrescine + H2O + O2 → gamma-glutamyl-gamma-butyraldehyde + NH3 + H2O2 | cytosol | 1.4.3.-, 1.4.3.M3 | barr:Bra60_001110 | -
rxn30089_c: 2-N-acetyl-L-ornithine:2-oxoglutarate 5-aminotransferase | 2-Oxoglutarate + N-Acetylornithine ⇌ L-Glutamate + 2-Acetamido-5-oxopentanoate | cytosol | 2.6.1.11 | bara:BA1379B_013370 | -
rxn38123_c: ATP-L-glutamate 5-phosphotransferase | ATP + L-Glutamate ⇌ ADP + L-Glutamyl 5-phosphate | cytosol | 2.7.2.11 | bara:BA1379B_001660 | -
rxn34567_c: Glutamate-5-Semialdehyde Dehydrogenase, Glyoxysome | L-Glutamyl 5-phosphate + NADPH + H+ → L-Glutamate5-semialdehyde + NADP + Phosphate | cytosol | 1.2.1.41 | bara:BA1379B_001670 | -
rxn38121_c: 2-N-acetyl-L-ornithine:L-glutamate N-acetyltransferase | N-Acetylornithine + L-Glutamate ⇌ Ornithine + N-Acetyl-L-glutamate | cytosol | 2.3.1.35 | bara:BA1379B_002100 | -
rxn28051_c: Carbamoyl-phosphate:L-ornithine carbamoyltransferase | Ornithine + Carbamoylphosphate → Citrulline + Phosphate + H+ | cytosol | 2.1.3.3 | bara:BA1379B_013360 | -
rxn00471_c: L-Ornithine Ammonia-Lyase (Cyclizing; L-Proline-Forming) | Ornithine → L-Proline + NH3 | cytosol | 4.3.1.12 | car:cauri_1343 | -
rxn38909_c: 1-pyrroline-5-carboxylate reductase | L-Proline + NADP ⇌ 1-Pyrroline-5-carboxylate + NADPH + 2 H+ | cytosol | 1.5.1.2 | bara:BA1379B_009650 or aka:TKWG_11425 | -
rxn38910_c: 1-pyrroline-5-carboxylate reductase | NAD + L-Proline ⇌ NADH + 2 H+ + 1-Pyrroline-5-carboxylate | cytosol | 1.5.1.2 | bara:BA1379B_009650 or aka:TKWG_11425 | -
rxn31977_c: Ornithine Decarboxylase | Ornithine + H+ → CO2 + Putrescine | cytosol | 4.1.1.17 | bara:BA1379B_009990 | -
rxn15947_c: Carboxyspermidine:Nadp+ Oxidoreductase | Putrescine + NADPH + H+ + L-Aspartate4-semialdehyde ⇌ (2S)-2-amino-5-[(3-aminopropyl)amino]pentanoate + H2O + NADP | cytosol | 1.5.1.-, 1.5.1.43 | mmaa:FR932_05520 | -
rxn15949_c: carboxyspermidine carboxy-lyase (spermidine-forming) | (2S)-2-amino-5-[(3-aminopropyl)amino]pentanoate + H+ → Spermidine + CO2 | cytosol | 4.1.1.-, 4.1.1.96 | baro:B11Cv2_012850 | -
rxn20638_c: Putrescine:oxygen oxidoreductase (deaminating) | H2O + O2 + Putrescine → 4-Aminobutanal + NH3 + H2O2 | cytosol | 1.4.3.10, 1.4.3.22 | tpr:Tpau_0682 | -
rxn33132_c: 4-Aminobutyraldehyde:NAD+ oxidoreductase | H2O + NADP + 4-Aminobutanal ⇌ GABA + NADPH + 2 H+ | cytosol | 1.2.1.3 | bara:BA1379B_001020 | -
rxn30209_c: 1-pyrroline dehydrogenase | H2O + NAD + 4-Aminobutanal ⇌ NADH + 2 H+ + GABA | cytosol | 1.2.1.-, 1.2.1.19, 1.2.1.3 | bara:BA1379B_001020 | -
rxn30332_c: ACETYLGLUTKIN-RXN | N-Acetyl-L-glutamate + ATP ⇌ n-acetylglutamyl-phosphate + ADP | cytosol | 2.7.2.8 | bara:BA1379B_012900 | -
rxn30339_c: N-Acetyl-G-Glutamyl-Phosphate Reductase, Irreversible, Mitochondrial | NADPH + H+ + n-acetylglutamyl-phosphate ⇌ 2-Acetamido-5-oxopentanoate + NADP + Phosphate | cytosol | 1.2.1.38 | bara:BA1379B_004450 | -
rxn33610_c: Amino-Acid N-Acetyltransferase | Acetyl-CoA + L-Glutamate → CoA + H+ + N-Acetyl-L-glutamate | cytosol | 2.3.1.1 | bara:BA1379B_002100 | -
rxn32253_c: L-erythro-4-Hydroxyglutamate:2-oxoglutarate aminotransferase | (2S,4R)-2-amino-4-hydroxypentanedioate + 2-Oxoglutarate ⇌ (2R)-2-hydroxy-4-oxopentanedioate + L-Glutamate | cytosol | 2.6.1.1, 2.6.1.23 | bara:BA1379B_009030 | -
rxn33696_c: N4-Acetylaminobutanal:NAD+ oxidoreductase | N4-Acetylaminobutanal + H2O + NAD ⇌ 4-Acetamidobutanoate + NADH + 2 H+ | cytosol | 1.2.1.3 | bara:BA1379B_001020 | -